# Microbial metabolism in diverse environments - Polyangium aurulentum (part 1 of 2)
KEGG pathway pauu01120
Organism: Polyangium aurulentum (Prokaryotes > Bacteria > Myxococcota > Polyangium)
The steps and any description are KEGG's general ones. This genome's genes are matched to them by orthology.
Class: Pathway map

[Pentose phosphate pathway (Pentose phosphate cycle) (module M00004, complete in this genome)]
(1) beta-D-Glucose 6-phosphate <=> D-Glucono-1,5-lactone 6-phosphate. beta-D-Glucose 6-phosphate + NADP+ <=> D-Glucono-1,5-lactone 6-phosphate + NADPH + H+ (R02736, EC 1.1.1.363, 1.1.1.49). Catalysed by glucose-6-phosphate 1-dehydrogenase: zwf (E8A73_036505), zwf (E8A73_043700). Alternatively: beta-D-Glucose 6-phosphate + NAD+ <=> D-Glucono-1,5-lactone 6-phosphate + NADH + H+ (R10907, EC 1.1.1.363). Catalysed by glucose-6-phosphate 1-dehydrogenase: zwf.
(2) D-Glucono-1,5-lactone 6-phosphate <=> 6-Phospho-D-gluconate. D-Glucono-1,5-lactone 6-phosphate + H2O <=> 6-Phospho-D-gluconate (R02035, EC 3.1.1.31). Catalysed by 6-phosphogluconolactonase: pgl (E8A73_043710).
(3) 6-Phospho-D-gluconate <=> D-Ribulose 5-phosphate. 6-Phospho-D-gluconate + NADP+ <=> D-Ribulose 5-phosphate + CO2 + NADPH + H+ (R01528, EC 1.1.1.44). Catalysed by 6-phosphogluconate dehydrogenase: gnd (E8A73_024665). Alternatively: 6-Phospho-D-gluconate + NAD+ <=> D-Ribulose 5-phosphate + CO2 + NADH + H+ (R10221, EC 1.1.1.343). Catalysed by 6-phosphogluconate dehydrogenase: gnd.
(4) D-Ribulose 5-phosphate <=> D-Xylulose 5-phosphate (R01529, EC 5.1.3.1). Catalysed by ribulose-phosphate 3-epimerase: rpe (E8A73_013625).
(5) From the product of step 3: D-Ribulose 5-phosphate <=> D-Ribose 5-phosphate. D-Ribose 5-phosphate <=> D-Ribulose 5-phosphate (R01056, EC 5.3.1.6). Catalysed by ribose 5-phosphate isomerase A: rpiA (E8A73_028085), rpiA (E8A73_045190).
(6) D-Ribose 5-phosphate + D-Xylulose 5-phosphate <=> Sedoheptulose 7-phosphate + D-Glyceraldehyde 3-phosphate. Sedoheptulose 7-phosphate + D-Glyceraldehyde 3-phosphate <=> D-Ribose 5-phosphate + D-Xylulose 5-phosphate (R01641, EC 2.2.1.1). Catalysed by transketolase: tkt (E8A73_033670).
(7) Sedoheptulose 7-phosphate + D-Glyceraldehyde 3-phosphate <=> D-Erythrose 4-phosphate + D-Fructose 6-phosphate (R08575, EC 2.2.1.2). Catalysed by transaldolase: fsa (E8A73_004045), E8A73_034140.
(8) D-Erythrose 4-phosphate + D-Xylulose 5-phosphate <=> D-Fructose 6-phosphate + D-Glyceraldehyde 3-phosphate. D-Fructose 6-phosphate + D-Glyceraldehyde 3-phosphate <=> D-Erythrose 4-phosphate + D-Xylulose 5-phosphate (R01067, EC 2.2.1.1). Catalysed by transketolase: tkt.
(9) D-Fructose 6-phosphate <=> alpha-D-Glucose 6-phosphate. alpha-D-Glucose 6-phosphate <=> D-Fructose 6-phosphate (R13199, EC 5.3.1.9). Catalysed by glucose-6-phosphate isomerase: E8A73_024365.
(10) alpha-D-Glucose 6-phosphate <=> beta-D-Glucose 6-phosphate (R02739, EC 5.3.1.9). Catalysed by glucose-6-phosphate isomerase: E8A73_024365.

[Assimilatory nitrate reduction, nitrate => ammonia (module M00531, complete in this genome)]
(1) Nitrate <=> Nitrite. Nitrite + Acceptor + H2O <=> Nitrate + Reduced acceptor (R00798, EC 1.7.99.-). Catalysed by assimilatory nitrate reductase catalytic subunit: E8A73_021825.
(2) Nitrite <=> Ammonia. Ammonia + 2 H2O + 6 Oxidized ferredoxin <=> Nitrite + 6 Reduced ferredoxin + 6 H+ (R00790, EC 1.7.7.1). Catalysed by ferredoxin-nitrite reductase: E8A73_006830.

[CAM (Crassulacean acid metabolism), dark (module M00168, complete in this genome)]
(1) Phosphoenolpyruvate + CO2 <=> Oxaloacetate. Orthophosphate + Oxaloacetate <=> H2O + Phosphoenolpyruvate + CO2 (R00345, EC 4.1.1.31). Catalysed by phosphoenolpyruvate carboxylase: E8A73_014740.
(2) Oxaloacetate <=> (S)-Malate. (S)-Malate + NAD+ <=> Oxaloacetate + NADH + H+ (R00342, EC 1.1.1.37). Catalysed by malate dehydrogenase: mdh (E8A73_025745).

[Reductive pentose phosphate cycle (Calvin cycle) (module M00165, partly present)]
(1) CO2 + D-Ribulose 1,5-bisphosphate <=> 3-Phospho-D-glycerate. Reaction R00024. No gene is listed for this step.
(2) 3-Phospho-D-glycerate <=> 3-Phospho-D-glyceroyl phosphate. ATP + 3-Phospho-D-glycerate <=> ADP + 3-Phospho-D-glyceroyl phosphate (R01512, EC 2.7.2.3). Catalysed by phosphoglycerate kinase: E8A73_018850.
(3) 3-Phospho-D-glyceroyl phosphate <=> D-Glyceraldehyde 3-phosphate. D-Glyceraldehyde 3-phosphate + Orthophosphate + NAD+ <=> 3-Phospho-D-glyceroyl phosphate + NADH + H+ (R01061, EC 1.2.1.12). Catalysed by glyceraldehyde 3-phosphate dehydrogenase (phosphorylating): gap (E8A73_018855).
(4) D-Glyceraldehyde 3-phosphate <=> Glycerone phosphate (R01015, EC 5.3.1.1). Catalysed by triosephosphate isomerase (TIM): tpiA (E8A73_018845).
(5) D-Glyceraldehyde 3-phosphate + Glycerone phosphate <=> D-Fructose 1,6-bisphosphate. D-Fructose 1,6-bisphosphate <=> Glycerone phosphate + D-Glyceraldehyde 3-phosphate (R01068, EC 4.1.2.13). Catalysed by fructose-bisphosphate aldolase, class I: E8A73_001775.
(6) D-Fructose 1,6-bisphosphate <=> D-Fructose 6-phosphate. D-Fructose 1,6-bisphosphate + H2O <=> D-Fructose 6-phosphate + Orthophosphate (R00762, EC 3.1.3.11). Catalysed by fructose-1,6-bisphosphatase I: fbp (E8A73_001780).
(7) D-Fructose 6-phosphate + D-Glyceraldehyde 3-phosphate <=> D-Erythrose 4-phosphate + D-Xylulose 5-phosphate. Reaction R01067 (tkt), as in step 8 of module M00004.
(8) D-Erythrose 4-phosphate + Glycerone phosphate <=> Sedoheptulose 1,7-bisphosphate. Sedoheptulose 1,7-bisphosphate <=> Glycerone phosphate + D-Erythrose 4-phosphate (R01829, EC 4.1.2.13). Catalysed by fructose-bisphosphate aldolase, class I: E8A73_001775.
(9) From the product of step 7: D-Erythrose 4-phosphate + D-Fructose 6-phosphate <=> Sedoheptulose 7-phosphate + D-Glyceraldehyde 3-phosphate. Reaction R08575 (fsa, E8A73_034140), as in step 7 of module M00004.
(10) From the product of step 8: Sedoheptulose 1,7-bisphosphate <=> Sedoheptulose 7-phosphate. Reaction R01845. No gene is listed for this step.
(11) Sedoheptulose 7-phosphate + D-Glyceraldehyde 3-phosphate <=> D-Ribose 5-phosphate + D-Xylulose 5-phosphate. Reaction R01641 (tkt), as in step 6 of module M00004.
(12) D-Ribose 5-phosphate <=> D-Ribulose 5-phosphate. Reaction R01056 (rpiA), as in step 5 of module M00004.
(13) From the product of step 11: D-Xylulose 5-phosphate <=> D-Ribulose 5-phosphate. Reaction R01529 (rpe), as in step 4 of module M00004.
(14) D-Ribulose 5-phosphate <=> D-Ribulose 1,5-bisphosphate. Reaction R01523. No gene is listed for this step.

[Reductive citrate cycle (Arnon-Buchanan cycle) (module M00173, partly present)]
(1) Acetyl-CoA <=> Pyruvate. Reaction R01196 or R10866. No gene is listed for this step.
(2) Pyruvate <=> Phosphoenolpyruvate. ATP + Pyruvate + Orthophosphate <=> AMP + Phosphoenolpyruvate + Diphosphate (R00206, EC 2.7.9.1). Catalysed by pyruvate, orthophosphate dikinase: ppdK (E8A73_021535).
(3) Phosphoenolpyruvate <=> Oxaloacetate. Reaction R00345 (E8A73_014740), as in step 1 of module M00168.
(4) Oxaloacetate <=> (S)-Malate. Reaction R00342 (mdh), as in step 2 of module M00168.
(5) (S)-Malate <=> Fumarate. (S)-Malate <=> Fumarate + H2O (R01082, EC 4.2.1.2). Catalysed by fumarate hydratase, class I: E8A73_029665; fumarate hydratase, class II: fumC (E8A73_020370).
(6) Fumarate <=> Succinate. Quinone + Succinate <=> Hydroquinone + Fumarate (R02164, EC 1.3.5.1). Catalysed by succinate dehydrogenase flavoprotein subunit: sdhA (E8A73_012750), E8A73_020510; succinate dehydrogenase iron-sulfur subunit: sdhB (E8A73_012755), E8A73_020505; succinate dehydrogenase cytochrome b subunit: E8A73_012745, E8A73_020515, E8A73_036065.
(7) Succinate <=> Succinyl-CoA. ATP + Succinate + CoA <=> ADP + Orthophosphate + Succinyl-CoA (R00405, EC 6.2.1.5). Catalysed by succinyl-CoA synthetase alpha subunit: sucD (E8A73_020405); succinyl-CoA synthetase beta subunit: sucC (E8A73_020410).
(8) Succinyl-CoA <=> 2-Oxoglutarate. Reaction R01197. No gene is listed for this step.
(9) 2-Oxoglutarate <=> Isocitrate. Isocitrate + NADP+ <=> 2-Oxoglutarate + CO2 + NADPH + H+ (R00267, EC 1.1.1.42). Catalysed by isocitrate dehydrogenase: icd (E8A73_025740).
(10) Isocitrate <=> cis-Aconitate. Isocitrate <=> cis-Aconitate + H2O (R01900, EC 4.2.1.3). Catalysed by aconitate hydratase A / 2-methylisocitrate dehydratase: acnA (E8A73_013745).
(11) cis-Aconitate <=> Citrate. Citrate <=> cis-Aconitate + H2O (R01325, EC 4.2.1.3). Catalysed by aconitate hydratase A / 2-methylisocitrate dehydratase: acnA.
(12) Citrate <=> (3S)-Citryl-CoA. Reaction R01322. No gene is listed for this step.
(13) (3S)-Citryl-CoA <=> Oxaloacetate + Acetyl-CoA. Reaction R00354. No gene is listed for this step.

[Methylaspartate cycle (module M00740, partly present)]
(1) Oxaloacetate + Acetyl-CoA <=> Citrate. Citrate + CoA <=> Acetyl-CoA + H2O + Oxaloacetate (R00351, EC 2.3.3.1). Catalysed by citrate synthase: E8A73_011370, E8A73_041800, E8A73_041805.
(2) Citrate <=> cis-Aconitate. Reaction R01325 (acnA), as in step 11 of module M00173.
(3) cis-Aconitate <=> Isocitrate. Reaction R01900 (acnA), as in step 10 of module M00173.
(4) Isocitrate <=> Oxalosuccinate. Isocitrate + NADP+ <=> Oxalosuccinate + NADPH + H+ (R01899, EC 1.1.1.42). Catalysed by isocitrate dehydrogenase: icd.
(5) Oxalosuccinate <=> 2-Oxoglutarate. Oxalosuccinate <=> 2-Oxoglutarate + CO2 (R00268, EC 1.1.1.42). Catalysed by isocitrate dehydrogenase: icd.
(6) 2-Oxoglutarate <=> L-Glutamate. L-Glutamate + NADP+ + H2O <=> 2-Oxoglutarate + Ammonia + NADPH + H+ (R00248, EC 1.4.1.13, 1.4.1.3). Catalysed by glutamate dehydrogenase (NAD(P)+): E8A73_023745, E8A73_033435; glutamate synthase (NADPH) large chain: gltB (E8A73_032380); glutamate synthase (NADPH) small chain: E8A73_032375.
(7) L-Glutamate <=> L-threo-3-Methylaspartate. Reaction R00262. No gene is listed for this step.
(8) L-threo-3-Methylaspartate <=> Mesaconate. Reaction R03696. No gene is listed for this step.
(9) Mesaconate <=> 2-Methylfumaryl-CoA. Reaction R10904. No gene is listed for this step.
(10) 2-Methylfumaryl-CoA <=> L-erythro-3-Methylmalyl-CoA. L-erythro-3-Methylmalyl-CoA <=> 2-Methylfumaryl-CoA + H2O (R05076, EC 4.2.1.148). Catalysed by 2-methylfumaryl-CoA hydratase: E8A73_012220.
(11) L-erythro-3-Methylmalyl-CoA <=> Glyoxylate. Reaction R00934. No gene is listed for this step.
(12) Glyoxylate + Acetyl-CoA <=> L-Malyl-CoA. Reaction R00473. No gene is listed for this step.
(13) L-Malyl-CoA <=> (S)-Malate. Reaction R10612. No gene is listed for this step.
(14) (S)-Malate <=> Oxaloacetate. Reaction R00342 (mdh), as in step 2 of module M00168.

[F420 biosynthesis, archaea (module M00378, partly present)]
(1) 5-Amino-6-(1-D-ribitylamino)uracil <=> 5-Amino-5-(4-hydroxybenzyl)-6-(D-ribitylimino)-5,6-dihydrouracil. 5-Amino-6-(1-D-ribitylamino)uracil + L-Tyrosine + S-Adenosyl-L-methionine <=> 5-Amino-5-(4-hydroxybenzyl)-6-(D-ribitylimino)-5,6-dihydrouracil + Iminoglycine + L-Methionine + 5'-Deoxyadenosine (R12161, EC 2.5.1.147). Catalysed by FO synthase: cofG (E8A73_035595); 5-amino-6-(D-ribitylamino)uracil---L-tyrosine 4-hydroxyphenyl transferase: cofH (E8A73_035590).
(2) 5-Amino-5-(4-hydroxybenzyl)-6-(D-ribitylimino)-5,6-dihydrouracil <=> 7,8-Didemethyl-8-hydroxy-5-deazariboflavin. 5-Amino-5-(4-hydroxybenzyl)-6-(D-ribitylimino)-5,6-dihydrouracil + S-Adenosyl-L-methionine <=> 7,8-Didemethyl-8-hydroxy-5-deazariboflavin + Ammonia + L-Methionine + 5'-Deoxyadenosine (R12162, EC 4.3.1.32). Catalysed by FO synthase: cofG.
(3) New starting compound: (2S)-2-Phospholactate <=> (2S)-Lactyl-2-diphospho-5'-guanosine. (2S)-2-Phospholactate + GTP <=> (2S)-Lactyl-2-diphospho-5'-guanosine + Diphosphate (R09397, EC 2.7.7.68). Catalysed by 2-phospho-L-lactate/phosphoenolpyruvate guanylyltransferase: cofC (E8A73_035585).
(4) (2S)-Lactyl-2-diphospho-5'-guanosine + 7,8-Didemethyl-8-hydroxy-5-deazariboflavin <=> Coenzyme F420-0. 7,8-Didemethyl-8-hydroxy-5-deazariboflavin + (2S)-Lactyl-2-diphospho-5'-guanosine <=> Coenzyme F420-0 + GMP (R09398, EC 2.7.8.28). Catalysed by LPPG:FO 2-phospho-L-lactate transferase: cofD (E8A73_035580).
(5) Coenzyme F420-0 <=> Coenzyme F420-1. Coenzyme F420-0 + GTP + L-Glutamate <=> Coenzyme F420-1 + GDP + Orthophosphate (R09399, EC 6.3.2.31). Catalysed by coenzyme F420-0:L-glutamate ligase / coenzyme F420-1:gamma-L-glutamate ligase: cofE (E8A73_035575).
(6) Coenzyme F420-1 <=> Coenzyme F420. Coenzyme F420-1 + GTP + L-Glutamate <=> Coenzyme F420 + GDP + Orthophosphate (R09400, EC 6.3.2.34). Catalysed by coenzyme F420-0:L-glutamate ligase / coenzyme F420-1:gamma-L-glutamate ligase: cofE.

[Formaldehyde assimilation, serine pathway (module M00346, partly present)]
(1) Glycine <=> L-Serine. 5,10-Methylenetetrahydrofolate + Glycine + H2O <=> Tetrahydrofolate + L-Serine (R00945, EC 2.1.2.1). Catalysed by glycine hydroxymethyltransferase: E8A73_027335.
(2) L-Serine <=> Hydroxypyruvate. Reaction R00588. No gene is listed for this step.
(3) Hydroxypyruvate <=> D-Glycerate. Reaction R01388. No gene is listed for this step.
(4) D-Glycerate <=> 2-Phospho-D-glycerate. D-Glycerate + ATP <=> 2-Phospho-D-glycerate + ADP (R08572, EC 2.7.1.165). Catalysed by glycerate 2-kinase: E8A73_047885.
(5) 2-Phospho-D-glycerate <=> Phosphoenolpyruvate. 2-Phospho-D-glycerate <=> Phosphoenolpyruvate + H2O (R00658, EC 4.2.1.11). Catalysed by enolase 1/2/3: eno (E8A73_006370).
(6) Phosphoenolpyruvate <=> Oxaloacetate. Reaction R00345 (E8A73_014740), as in step 1 of module M00168.
(7) Oxaloacetate <=> (S)-Malate. Reaction R00342 (mdh), as in step 2 of module M00168.
(8) (S)-Malate <=> L-Malyl-CoA. Reaction R01256. No gene is listed for this step.
(9) L-Malyl-CoA <=> Glyoxylate. Reaction R00473. No gene is listed for this step.
(10) Glyoxylate <=> Glycine. Reaction R00588. No gene is listed for this step.

[Semi-phosphorylative Entner-Doudoroff pathway, gluconate => glycerate-3P (module M00308, partly present)]
(1) D-Gluconic acid <=> 2-Dehydro-3-deoxy-D-gluconate. Reaction R01538. No gene is listed for this step.
(2) 2-Dehydro-3-deoxy-D-gluconate <=> 2-Dehydro-3-deoxy-6-phospho-D-gluconate. ATP + 2-Dehydro-3-deoxy-D-gluconate <=> ADP + 2-Dehydro-3-deoxy-6-phospho-D-gluconate (R01541, EC 2.7.1.45). Catalysed by 2-dehydro-3-deoxygluconokinase: E8A73_005075.
(3) 2-Dehydro-3-deoxy-6-phospho-D-gluconate <=> D-Glyceraldehyde 3-phosphate + Pyruvate (R05605, EC 4.1.2.14). Catalysed by 2-dehydro-3-deoxyphosphogluconate aldolase / (4S)-4-hydroxy-2-oxoglutarate aldolase: eda (E8A73_005070).
(4) D-Glyceraldehyde 3-phosphate <=> 3-Phospho-D-glyceroyl phosphate. Reaction R01061 (gap), as in step 3 of module M00165.
(5) 3-Phospho-D-glyceroyl phosphate <=> 3-Phospho-D-glycerate. Reaction R01512 (E8A73_018850), as in step 2 of module M00165.

[Assimilatory sulfate reduction, sulfate => H2S (module M00176, partly present)]
(1) Sulfate <=> Adenylyl sulfate. ATP + Sulfate <=> Diphosphate + Adenylyl sulfate (R00529, EC 2.7.7.4). Catalysed by bifunctional enzyme CysN/CysC: cysN (E8A73_016795); sulfate adenylyltransferase subunit 2: cysD (E8A73_016790); sulfate adenylyltransferase: cysC (E8A73_024130).
(2) Adenylyl sulfate <=> 3'-Phosphoadenylyl sulfate. ATP + Adenylyl sulfate <=> ADP + 3'-Phosphoadenylyl sulfate (R00509, EC 2.7.1.25). Catalysed by adenylylsulfate kinase: E8A73_019685; bifunctional enzyme CysN/CysC: cysN; 3'-phosphoadenosine 5'-phosphosulfate synthase: cysC.
(3) 3'-Phosphoadenylyl sulfate <=> Sulfite. Thioredoxin + 3'-Phosphoadenylyl sulfate <=> Thioredoxin disulfide + Sulfite + Adenosine 3',5'-bisphosphate (R02021, EC 1.8.4.8). Catalysed by phosphoadenosine phosphosulfate reductase: E8A73_012630.
(4) Sulfite <=> Hydrogen sulfide. Reaction R00858 or R00859. No gene is listed for this step.

[Dimethylsulfoniopropionate (DMSP) degradation, demethylation pathway, DMSP => methanethiol (module M00990, partly present)]
(1) S,S-Dimethyl-beta-propiothetin <=> 3-(Methylthio)propanoate. Reaction R10333. No gene is listed for this step.
(2) 3-(Methylthio)propanoate <=> 3-(Methylthio)propanoyl-CoA. ATP + 3-(Methylthio)propanoate + CoA <=> AMP + Diphosphate + 3-(Methylthio)propanoyl-CoA (R10820, EC 6.2.1.44). Catalysed by 3-(methylthio)propionyl---CoA ligase: E8A73_046440.
(3) 3-(Methylthio)propanoyl-CoA <=> 3-(Methylthio)acryloyl-CoA. Reaction R11130. No gene is listed for this step.
(4) 3-(Methylthio)acryloyl-CoA <=> Methanethiol + Acetaldehyde. 3-(Methylthio)acryloyl-CoA + 2 H2O <=> Acetaldehyde + Methanethiol + CoA + CO2 (R10936, EC 4.2.1.155). Catalysed by (methylthio)acryloyl-CoA hydratase: E8A73_040205.

[Further reactions]
- Acetyl-CoA <=> Malonyl-CoA. ATP + Acetyl-CoA + HCO3- <=> ADP + Orthophosphate + Malonyl-CoA (R00742, EC 6.4.1.2). Catalysed by acetyl-CoA carboxylase, biotin carboxylase subunit: E8A73_030460, accC (E8A73_035630), E8A73_043540; acetyl-CoA carboxylase carboxyl transferase subunit alpha: E8A73_010935; acetyl-CoA carboxylase carboxyl transferase subunit beta: accD (E8A73_004190); acetyl-CoA carboxylase biotin carboxyl carrier protein: E8A73_033815, accB (E8A73_035625).
- Propanoyl-CoA <=> (S)-Methylmalonyl-CoA. ATP + Propanoyl-CoA + HCO3- <=> ADP + Orthophosphate + (S)-Methylmalonyl-CoA (R01859, EC 6.4.1.3). Catalysed by propionyl-CoA carboxylase beta subunit: E8A73_018390.
- (S)-Methylmalonyl-CoA <=> (R)-Methylmalonyl-CoA. (R)-Methylmalonyl-CoA <=> (S)-Methylmalonyl-CoA (R02765, EC 5.1.99.1). Catalysed by methylmalonyl-CoA/ethylmalonyl-CoA epimerase: mce (E8A73_012215).
- (R)-Methylmalonyl-CoA <=> Succinyl-CoA (R00833, EC 5.4.99.2). Catalysed by methylmalonyl-CoA mutase, N-terminal domain: E8A73_010510, E8A73_035670; methylmalonyl-CoA mutase, C-terminal domain: E8A73_005910.
- Crotonoyl-CoA <=> (S)-3-Hydroxybutanoyl-CoA. (S)-3-Hydroxybutanoyl-CoA <=> Crotonoyl-CoA + H2O (R03026, EC 4.2.1.17). Catalysed by enoyl-CoA hydratase / 3-hydroxyacyl-CoA dehydrogenase: E8A73_003385.
- (S)-3-Hydroxybutanoyl-CoA <=> Acetoacetyl-CoA. (S)-3-Hydroxybutanoyl-CoA + NAD+ <=> Acetoacetyl-CoA + NADH + H+ (R01975, EC 1.1.1.35). Catalysed by 3-hydroxyacyl-CoA dehydrogenase: E8A73_047665; enoyl-CoA hydratase / 3-hydroxyacyl-CoA dehydrogenase: E8A73_003385.
- Acetoacetyl-CoA <=> Acetyl-CoA. 2 Acetyl-CoA <=> CoA + Acetoacetyl-CoA (R00238, EC 2.3.1.16, 2.3.1.9). Catalysed by acetyl-CoA C-acetyltransferase: E8A73_000435, E8A73_003380, E8A73_003950, E8A73_038060; acetyl-CoA acyltransferase: E8A73_002865, E8A73_047660.
- (2S)-Ethylmalonyl-CoA <=> (2R)-Ethylmalonyl-CoA (R09979, EC 5.1.99.1). Catalysed by methylmalonyl-CoA/ethylmalonyl-CoA epimerase: mce.
- 5-Aminopentanoate <=> 5-Oxopentanoate. 5-Aminopentanoate + 2-Oxoglutarate <=> 5-Oxopentanoate + L-Glutamate (R02274, EC 2.6.1.48). Catalysed by 4-aminobutyrate aminotransferase / (S)-3-amino-2-methylpropionate transaminase / 5-aminovalerate transaminase: gabT (E8A73_003490), E8A73_011840.
- Glutaryl-CoA <=> Crotonoyl-CoA. Glutaryl-CoA + Electron-transferring flavoprotein <=> Crotonoyl-CoA + Reduced electron-transferring flavoprotein + CO2 (R02488, EC 1.3.8.6). Catalysed by glutaryl-CoA dehydrogenase: E8A73_026915.
- trans-Cinnamate <=> cis-3-(3-Carboxyethenyl)-3,5-cyclohexadiene-1,2-diol. trans-Cinnamate + Oxygen + NADH + H+ <=> cis-3-(3-Carboxyethenyl)-3,5-cyclohexadiene-1,2-diol + NAD+ (R06783, EC 1.14.12.19). Catalysed by 3-phenylpropionate/trans-cinnamate dioxygenase ferredoxin reductase component: E8A73_003885.
- Phenylacetyl-CoA <=> 2-(1,2-Epoxy-1,2-dihydrophenyl)acetyl-CoA. Phenylacetyl-CoA + Oxygen + NADPH + H+ <=> 2-(1,2-Epoxy-1,2-dihydrophenyl)acetyl-CoA + H2O + NADP+ (R09838, EC 1.14.13.149). Catalysed by ring-1,2-phenylacetyl-CoA epoxidase subunit PaaE: E8A73_030040.
- 2-(1,2-Epoxy-1,2-dihydrophenyl)acetyl-CoA <=> 2-Oxepin-2(3H)-ylideneacetyl-CoA (R09837, EC 5.3.3.18). Catalysed by 2-(1,2-epoxy-1,2-dihydrophenyl)acetyl-CoA isomerase: E8A73_030485.
- 3-Oxo-5,6-dehydrosuberyl-CoA <=> 5-Carboxy-2-pentenoyl-CoA. 3-Oxo-5,6-dehydrosuberyl-CoA + CoA <=> 5-Carboxy-2-pentenoyl-CoA + Acetyl-CoA (R09839, EC 2.3.1.223). Catalysed by 2-(1,2-epoxy-1,2-dihydrophenyl)acetyl-CoA isomerase: E8A73_030485.
- (3S)-3-Hydroxyadipyl-CoA <=> 3-Oxoadipyl-CoA. (3S)-3-Hydroxyadipyl-CoA + NAD+ <=> 3-Oxoadipyl-CoA + NADH + H+ (R06941, EC 1.1.1.157). Catalysed by 3-hydroxybutyryl-CoA dehydrogenase: E8A73_010050, E8A73_014215, E8A73_037490, E8A73_037840.
- 3-Oxoadipyl-CoA <=> Succinyl-CoA. Succinyl-CoA + Acetyl-CoA <=> CoA + 3-Oxoadipyl-CoA (R00829, EC 2.3.1.16). Catalysed by acetyl-CoA acyltransferase: E8A73_002865, E8A73_047660.
- Acetate <=> Acetyl-CoA. ATP + Acetate + CoA <=> AMP + Diphosphate + Acetyl-CoA (R00235, EC 6.2.1.1). Catalysed by acetyl-CoA synthetase: acs (E8A73_014255), E8A73_031400, acs (E8A73_041415).
- Formate + Tetrahydrofolate <=> 10-Formyltetrahydrofolate. Tetrahydrofolate + Formate + ATP <=> ADP + Orthophosphate + 10-Formyltetrahydrofolate (R00943, EC 6.3.4.3). Catalysed by formate--tetrahydrofolate ligase: E8A73_026780.
- 10-Formyltetrahydrofolate <=> 5,10-Methenyltetrahydrofolate. 5,10-Methenyltetrahydrofolate + H2O <=> 10-Formyltetrahydrofolate + H+ (R01655, EC 3.5.4.9). Catalysed by methylenetetrahydrofolate dehydrogenase (NADP+) / methenyltetrahydrofolate cyclohydrolase: folD (E8A73_035495).
- 5,10-Methenyltetrahydrofolate <=> 5,10-Methylenetetrahydrofolate. 5,10-Methylenetetrahydrofolate + NADP+ <=> 5,10-Methenyltetrahydrofolate + NADPH (R01220, EC 1.5.1.5). Catalysed by methylenetetrahydrofolate dehydrogenase (NADP+) / methenyltetrahydrofolate cyclohydrolase: folD.
- 5,10-Methylenetetrahydrofolate <=> 5-Methyltetrahydrofolate. 5-Methyltetrahydrofolate + NAD+ <=> 5,10-Methylenetetrahydrofolate + NADH + H+ (R07168, EC 1.5.1.54). Catalysed by methionine synthase / methylenetetrahydrofolate reductase (NADH): E8A73_016290.
- Cadaverine <=> 5-Aminopentanal. Cadaverine + 2-Oxoglutarate <=> 5-Aminopentanal + L-Glutamate (R12214, EC 2.6.1.82). Catalysed by putrescine aminotransferase: E8A73_004550.
- (2R)-3-Sulfolactate <=> 3-Sulfopyruvate. (2R)-3-Sulfolactate + NAD+ <=> 3-Sulfopyruvate + NADH + H+ (R07136, EC 1.1.1.37). Catalysed by malate dehydrogenase: mdh.
- D-Glyceraldehyde <=> D-Glycerate. D-Glyceraldehyde + H2O + Oxidized ferredoxin <=> D-Glycerate + H+ + Reduced ferredoxin (R08571, EC 1.2.7.5). Catalysed by aldehyde:ferredoxin oxidoreductase: E8A73_047040.
- L-Aspartate <=> 4-Phospho-L-aspartate. ATP + L-Aspartate <=> ADP + 4-Phospho-L-aspartate (R00480, EC 2.7.2.4). Catalysed by aspartate kinase: E8A73_023625, E8A73_031320; bifunctional aspartokinase / homoserine dehydrogenase 1: thrA (E8A73_032370).
- 4-Phospho-L-aspartate <=> L-Aspartate 4-semialdehyde. L-Aspartate 4-semialdehyde + Orthophosphate + NADP+ <=> 4-Phospho-L-aspartate + NADPH + H+ (R02291, EC 1.2.1.11). Catalysed by aspartate-semialdehyde dehydrogenase: E8A73_043005.
- D-Galacturonate <=> D-Tagaturonate (R01983, EC 5.3.1.12). Catalysed by glucuronate isomerase: uxaC (E8A73_040855).
- 3-Oxopropanoate <=> Acetyl-CoA. 3-Oxopropanoate + CoA + NAD+ <=> Acetyl-CoA + CO2 + NADH + H+ (R00705, EC 1.2.1.18, 1.2.1.27). Catalysed by malonate-semialdehyde dehydrogenase (acetylating) / methylmalonate-semialdehyde dehydrogenase: E8A73_007070.
- 3-Oxopropanoate <=> Acetyl-CoA. 3-Oxopropanoate + CoA + NADP+ <=> Acetyl-CoA + CO2 + NADPH + H+ (R00706, EC 1.2.1.18). Catalysed by malonate-semialdehyde dehydrogenase (acetylating) / methylmalonate-semialdehyde dehydrogenase: E8A73_007070.
- D-Fructose 6-phosphate <=> D-Fructose 1,6-bisphosphate. ATP + D-Fructose 6-phosphate <=> ADP + D-Fructose 1,6-bisphosphate (R00756, EC 2.7.1.11). Catalysed by 6-phosphofructokinase 1: E8A73_029860; ATP-dependent phosphofructokinase / diphosphate-dependent phosphofructokinase: E8A73_016120, E8A73_047480.
- Nitrite <=> Ammonia. Ammonia + 2 H2O + 6 Ferricytochrome c <=> Nitrite + 6 Ferrocytochrome c + 6 H+ (R05712, EC 1.7.2.2). Catalysed by nitrite reductase (cytochrome c-552): E8A73_016405; cytochrome c nitrite reductase small subunit: nrfH (E8A73_016400).
- Thiosulfate <=> Sulfate. Thiosulfate + 5 H2O + 8 Ferricytochrome c <=> 2 Sulfate + 8 Ferrocytochrome c + 10 H+ (R10151). Catalysed by S-disulfanyl-L-cysteine oxidoreductase SoxD: E8A73_004925.
- (Z)-But-2-ene-1,2,3-tricarboxylate <=> (2S,3R)-3-Hydroxybutane-1,2,3-tricarboxylate. (2S,3R)-3-Hydroxybutane-1,2,3-tricarboxylate <=> (Z)-But-2-ene-1,2,3-tricarboxylate + H2O (R04425, EC 4.2.1.99). Catalysed by aconitate hydratase A / 2-methylisocitrate dehydratase: acnA.
- Nitric oxide <=> Nitrous oxide. 2 Nitric oxide + 2 Ferrocytochrome c + 2 H+ <=> Nitrous oxide + 2 Ferricytochrome c + H2O (R00294, EC 1.7.2.5). Catalysed by nitric oxide reductase subunit B: E8A73_045425, E8A73_046895.
- Acetaldehyde <=> Acetate. Acetaldehyde + NAD+ + H2O <=> Acetate + NADH + H+ (R00710, EC 1.2.1.3). Catalysed by aldehyde dehydrogenase (NAD+): E8A73_027905, E8A73_030285.
- Glycolate <=> Glyoxylate. Glycolate + Oxygen <=> Glyoxylate + Hydrogen peroxide (R00475, EC 1.1.3.15). Catalysed by glycolate dehydrogenase FAD-linked subunit: E8A73_025570.
- Glycolate <=> Glyoxylate. Glycolate + Acceptor <=> Glyoxylate + Reduced acceptor (R00476, EC 1.1.99.14). Catalysed by glycolate dehydrogenase FAD-linked subunit: E8A73_025570.
- Fumarate + Acetoacetate <=> 4-Fumarylacetoacetate. Acetoacetate + Fumarate <=> 4-Fumarylacetoacetate + H2O (R01364, EC 3.7.1.2). Catalysed by fumarylacetoacetate (FAA) hydrolase: E8A73_044930.
- (S)-Malate <=> Glyoxylate. (S)-Malate + CoA <=> Acetyl-CoA + H2O + Glyoxylate (R00472, EC 2.3.3.9). Catalysed by malate synthase: aceB (E8A73_030445).
- Pyruvate <=> Phosphoenolpyruvate. ATP + Pyruvate <=> ADP + Phosphoenolpyruvate (R00200, EC 2.7.1.40). Catalysed by pyruvate kinase: pyk (E8A73_043985).
- Phosphoenolpyruvate <=> Enolpyruvoyl-2-diphospho-5'-guanosine. Phosphoenolpyruvate + GTP <=> Enolpyruvoyl-2-diphospho-5'-guanosine + Diphosphate (R12646, EC 2.7.7.105). Catalysed by 2-phospho-L-lactate/phosphoenolpyruvate guanylyltransferase: cofC.
- Enolpyruvoyl-2-diphospho-5'-guanosine + 7,8-Didemethyl-8-hydroxy-5-deazariboflavin <=> Dehydro coenzyme F420-0. Enolpyruvoyl-2-diphospho-5'-guanosine + 7,8-Didemethyl-8-hydroxy-5-deazariboflavin <=> GMP + Dehydro coenzyme F420-0 (R12648, EC 2.7.8.28). Catalysed by LPPG:FO 2-phospho-L-lactate transferase: cofD.
- Pyruvate <=> Acetyl-CoA. Pyruvate + CoA + NAD+ <=> Acetyl-CoA + CO2 + NADH + H+ (R00209, EC 1.2.1.104). Catalysed by pyruvate dehydrogenase E1 component subunit alpha: E8A73_006110, E8A73_007350, pdhA (E8A73_032910); pyruvate dehydrogenase E1 component subunit beta: E8A73_006105, E8A73_032905; dihydrolipoyl dehydrogenase: lpdA (E8A73_007355); pyruvate dehydrogenase E2 component (dihydrolipoyllysine-residue acetyltransferase): E8A73_032900.
- (S)-3-Hydroxybutanoyl-CoA <=> Acetoacetyl-CoA. (S)-3-Hydroxybutanoyl-CoA + NADP+ <=> Acetoacetyl-CoA + NADPH + H+ (R01976, EC 1.1.1.157). Catalysed by 3-hydroxybutyryl-CoA dehydrogenase: E8A73_010050, E8A73_014215, E8A73_037490, E8A73_037840.
- Oxaloacetate <=> Phosphoenolpyruvate. GTP + Oxaloacetate <=> GDP + Phosphoenolpyruvate + CO2 (R00431, EC 4.1.1.32). Catalysed by phosphoenolpyruvate carboxykinase (GTP): E8A73_039840.
- Oxaloacetate <=> Phosphoenolpyruvate. ITP + Oxaloacetate <=> IDP + Phosphoenolpyruvate + CO2 (R00726, EC 4.1.1.32). Catalysed by phosphoenolpyruvate carboxykinase (GTP): E8A73_039840.
- L-Glutamate <=> L-Glutamine. 2 L-Glutamate + NADP+ <=> L-Glutamine + 2-Oxoglutarate + NADPH + H+ (R00114, EC 1.4.1.13). Catalysed by glutamate synthase (NADPH) large chain: gltB; glutamate synthase (NADPH) small chain: E8A73_032375.
- L-Glutamate <=> 2-Oxoglutarate. L-Glutamate + NAD+ + H2O <=> 2-Oxoglutarate + Ammonia + NADH + H+ (R00243, EC 1.4.1.3). Catalysed by glutamate dehydrogenase (NAD(P)+): E8A73_023745, E8A73_033435.
- 2-Oxoglutarate <=> Succinyl-CoA. 2-Oxoglutarate + CoA + NAD+ <=> Succinyl-CoA + CO2 + NADH + H+ (R08549, EC 1.2.1.105). Catalysed by 2-oxoglutarate dehydrogenase E1 component: E8A73_024360; dihydrolipoyl dehydrogenase: lpdA.
- 4-Aminobutanoate <=> Succinate semialdehyde. 4-Aminobutanoate + 2-Oxoglutarate <=> Succinate semialdehyde + L-Glutamate (R01648, EC 2.6.1.19). Catalysed by 4-aminobutyrate aminotransferase / (S)-3-amino-2-methylpropionate transaminase / 5-aminovalerate transaminase: gabT, E8A73_011840.
- L-Glutamate <=> L-Glutamyl-tRNA(Glu). tRNA(Glu) + L-Glutamate + ATP <=> L-Glutamyl-tRNA(Glu) + Diphosphate + AMP (R05578, EC 6.1.1.17). Catalysed by glutamyl-tRNA synthetase: E8A73_014565, E8A73_014570.
- L-Glutamyl-tRNA(Glu) <=> (S)-4-Amino-5-oxopentanoate. L-Glutamyl-tRNA(Glu) + NADPH + H+ <=> (S)-4-Amino-5-oxopentanoate + tRNA(Glu) + NADP+ (R04109, EC 1.2.1.70). Catalysed by glutamyl-tRNA reductase: hemA (E8A73_000325).
- (S)-4-Amino-5-oxopentanoate <=> 5-Aminolevulinate. 5-Aminolevulinate <=> (S)-4-Amino-5-oxopentanoate (R02272, EC 5.4.3.8). Catalysed by glutamate-1-semialdehyde 2,1-aminomutase: E8A73_009125, hemL (E8A73_019905).
- 5-Aminolevulinate <=> Porphobilinogen. 2 5-Aminolevulinate <=> Porphobilinogen + 2 H2O (R00036, EC 4.2.1.24). Catalysed by porphobilinogen synthase: hemB (E8A73_003980).
- Porphobilinogen <=> Hydroxymethylbilane. 4 Porphobilinogen + H2O <=> Hydroxymethylbilane + 4 Ammonia (R00084, EC 2.5.1.61). Catalysed by hydroxymethylbilane synthase: hemC (E8A73_000320).
- Hydroxymethylbilane <=> Uroporphyrinogen III. Hydroxymethylbilane <=> Uroporphyrinogen III + H2O (R03165, EC 4.2.1.75). Catalysed by uroporphyrinogen-III synthase: E8A73_014995; uroporphyrinogen III methyltransferase / synthase: cobA (E8A73_017405).
- Uroporphyrinogen III <=> Precorrin 2. 2 S-Adenosyl-L-methionine + Uroporphyrinogen III <=> 2 S-Adenosyl-L-homocysteine + Precorrin 2 (R03194, EC 2.1.1.107). Catalysed by uroporphyrinogen III methyltransferase / synthase: cobA.
- Isocitrate <=> Glyoxylate. Isocitrate <=> Succinate + Glyoxylate (R00479, EC 4.1.3.1). Catalysed by isocitrate/methylisocitrate lyase: aceA (E8A73_030440).
